AGORA2 Salmonella enterica subsp enterica serovar Montevideo str 414877: Inositol phosphate metabolism
Organism: Salmonella enterica subsp enterica serovar Montevideo str 414877
17 reactions and 20 genes.

1. 1-Phosphatidyl-1D-Myo-Inositol-3, 4-Bisphosphate 4-Phosphohydrolase (HMR_6549), EC 3.1.3.66
   Water + 1-phosphatidyl-1D-myo-inositol 3,4-bisphosphate(5-) => 1-phosphatidyl-1D-myo-inositol 3-phosphate(3-) + hydrogenphosphate  (cytosol)
   Genes: SEEM877_RS34380

2. Phosphatidylinositol-3, 4, 5-Trisphosphate 3-Phosphatase (HMR_6550), EC 3.1.3.67
   Water + 1-phosphatidyl-1D-myo-inositol 3,4-bisphosphate(5-) => 1-phosphatidyl-1D-myo-inositol 4-phosphate(3-) + hydrogenphosphate  (cytosol)
   Genes: WP_000106857.1

3. ATP:1-phosphatidyl-1D-myo-inositol-4-phosphate 5-phosphotransferase (PMIPPT)
   ATP + 1-phosphatidyl-1D-myo-inositol 4-phosphate(3-) <=> ADP + proton + phosphatidylinositol 4,5-bisphosphate  (cytosol)
   Genes: WP_000818621.1 or WP_000983571.1

4. Phosphatidylinositol-3,4,5-trisphosphate 3-phosphohydrolase (PITPPH)
   Water + 1-phosphatidyl-1D-myo-inositol 3,4,5-trisphosphate(7-) <=> phosphatidylinositol 4,5-bisphosphate + hydrogenphosphate  (cytosol)
   Genes: WP_000948788.1

5. Inositol-1, 3-Bisphosphate 3-Phosphatase (MI13PP), EC 3.1.3.64
   Water + 1D-myo-Inositol 1,3-bisphosphate => 1D-myo-inositol 1-phosphate(2-) + hydrogenphosphate  (cytosol)
   Genes: WP_000106857.1

6. Myo-Inositol 1-Phosphatase (MI1PP), EC 3.1.3.25
   Water + 1D-myo-inositol 1-phosphate(2-) => myo-inositol + hydrogenphosphate  (cytosol)
   Genes: SEEM877_RS31140

7. inositol 2 dehydrogenase (INS2D), EC 1.1.1.18
   myo-inositol + Nicotinamide adenine dinucleotide => 2-Inosose + proton + Nicotinamide adenine dinucleotide - reduced  (cytosol)
   Genes: WP_000172704.1 or WP_000736098.1

8. 2-Inosose dehydratase (2INSD), EC 4.2.1.44
   2-Inosose => D-2,3-Diketo 4-deoxy-epi-inositol + Water  (cytosol)
   Genes: SEEM877_RS34485

9. D-2,3-Diketo 4-deoxy-epi-inositol dehydratase (DKDID), EC 3.7.1
   D-2,3-Diketo 4-deoxy-epi-inositol + Water => 2-deoxy-5-keto-D-gluconic acid + proton  (cytosol)
   Genes: SEEM877_RS34515

10. 5-deoxy-glucuronate isomerase (EC 5.3.1.-) (5DGCLURI), EC 5.3.1.30
   5-Deoxy glucuronic acid <=> 2-deoxy-5-keto-D-gluconic acid  (cytosol)
   Genes: WP_000002011.1 or SEEM877_RS34470

11. 2-Deoxy-5-Keto-D-gluconate kinase (D5KGK), EC 2.7.1.92
   ATP + 2-deoxy-5-keto-D-gluconic acid => ADP + 6-phosphonato-5-dehydro-2-deoxy-D-gluconate(3-) + proton  (cytosol)
   Genes: (SEEM877_RS34470 or WP_000002011.1) and SEEM877_RS34510

12. D-2,3-Dikety 4-deoxy-epi-inisitol dehydratase (DKDID2), EC 3.7.1.22
   D-2,3-Diketo 4-deoxy-epi-inositol + Water => 5-Deoxy glucuronic acid + proton  (cytosol)
   Genes: SEEM877_RS34515 or SEEM877_RS30780

13. Inositol-1, 4, 5-Trisphosphate 3-Kinase (MI145PK)
   ATP + 1D-myo-inositol 1,4,5-trisphosphate(6-) => ADP + proton + 1D-myo-inositol 1,3,4,5-tetrakisphosphate(8-)  (cytosol)
   Genes: WP_000561687.1 or SEEM877_RS39435

14. Inositol-3, 4-Bisphosphate 4-Phosphatase (MI34PP), EC 3.1.3.66
   Water + 1D-myo-Inositol 3,4-bisphosphate => 1D-myo-inositol 3-phosphate(2-) + hydrogenphosphate  (cytosol)
   Genes: SEEM877_RS34380

15. Myo-Inositol 3-Phosphatase (MI3PP), EC 3.1.3.25
   Water + 1D-myo-inositol 3-phosphate(2-) => myo-inositol + hydrogenphosphate  (cytosol)
   Genes: SEEM877_RS31140

16. Myo-Inositol 4-Phosphatase (MI4PP), EC 3.1.3.25
   Water + 1D-myo-inositol 4-phosphate(2-) => myo-inositol + hydrogenphosphate  (cytosol)
   Genes: SEEM877_RS31140

17. myo-Inositol-hexakisphosphate 6-phosphohydrolase (MINOHPPH)
   Water + myo-inositol hexakisphosphate(12-) <=> myo-inositol 1,3,4,5,6-pentakisphosphate(10-) + hydrogenphosphate  (cytosol)
   Genes: SEEM877_RS36450 or SEEM877_RS41475 or WP_001132983.1 or SEEM877_RS45735

Genes: SEEM877_RS34485, WP_000002011.1, SEEM877_RS34470, SEEM877_RS34510, SEEM877_RS34515, SEEM877_RS30780, SEEM877_RS34380, WP_000106857.1, WP_000172704.1, WP_000736098.1, WP_000561687.1, SEEM877_RS39435, SEEM877_RS31140, SEEM877_RS36450, SEEM877_RS41475, WP_001132983.1, SEEM877_RS45735, WP_000948788.1, WP_000818621.1, WP_000983571.1